One subsystem of starting_model (opencobra/cobratoolbox), a genome-scale metabolic model of Homo sapiens: 13 reactions and 24 genes.

1. Dihydroxyacetone phosphate acyltransferase
   Dihydroxyacetone phosphate + R total Coenzyme A -> Coenzyme A + acyl-dihydroxyacetone phosphate  (cytosol)
   Genes: GNPAT

2. Dihydroxyacetone phosphate acyltransferase
   R total Coenzyme A + Dihydroxyacetone phosphate -> Coenzyme A + acyl-dihydroxyacetone phosphate  (peroxisome)
   Genes: GNPAT

3. Glycerol-3-phosphate acyltransferase
   R total Coenzyme A + Glycerol 3-phosphate -> Coenzyme A + lysophosphatidic acid  (cytosol)
   Genes: GPAM

4. 1-acylglycerol-3-phosphate O-acyltransferase 1
   R total 2 coenzyme A + lysophosphatidic acid -> Coenzyme A + phosphatidate(2-)  (cytosol)
   Genes: (AGPAT2) or (GPAT4) or (AGPAT4) or (AGPAT3) or (AGPAT3) or (AGPAT5) or (AGPAT1)

5. Phosphatidic acid phosphatase
   H2O + phosphatidate(2-) -> hydrogenphosphate + diglyceride  (cytosol)
   Genes: (PLPP2) or (PLPP1) or (PLPP3) or (PLPP1)

6. Diacylglycerol acyltransferase
   R total 3 Coenzyme A + diglyceride -> Coenzyme A + triglyceride  (cytosol)
   Genes: (DGAT1) or (DGAT2)

7. Lipase
   H2O + triglyceride -> proton + R total 3 position + diglyceride  (cytosol)
   Genes: LPL

8. Lipase
   H2O + diglyceride -> proton + R total + monoacylglycerol 2  (cytosol)
   Genes: LPL

9. Lipase
   H2O + monoacylglycerol 2 -> proton + R total 2 position + Glycerol  (cytosol)
   Genes: (MGLL) or (MGLL)

10. Monoacylglycerol acyltransferase
   R total Coenzyme A + monoacylglycerol 2 -> Coenzyme A + diglyceride  (cytosol)
   Genes: (MOGAT1) or (MOGAT2)

11. Glycerol-3-phosphate acyltransferase
   R total Coenzyme A + Glycerol 3-phosphate -> Coenzyme A + lysophosphatidic acid  (mitochondrion)
   Genes: GPAM

12. Phospholipase
   H2O + phosphatidylglycerol(1-) -> proton + 1 acyl phosphoglycerol + R total 2 position  (extracellular space)
   Genes: PLA2G3

13. LPSe
   H2O + triglyceride -> proton + diglyceride + R total 3 position  (extracellular space)
   Genes: (LIPC) or (LIPG) or (PNLIPRP1) or (LIPF) or (PNLIPRP2) or (PNLIP)

Genes: AGPAT2, GPAT4, AGPAT4, AGPAT3, AGPAT5, AGPAT1, DGAT1, DGAT2, GNPAT, GPAM, LPL, MGLL, PLA2G3, LIPC, LIPG, PNLIPRP1, LIPF, PNLIPRP2, PNLIP, MOGAT1, MOGAT2, PLPP2, PLPP1, PLPP3

Subsystem: Triacylglycerol Synthesis